Lysine biosynthesis in Ruminococcaceae bacterium D16
Subsystem of 552398.0 (lanl/friendlyNets), a genome-scale metabolic model of Ruminococcaceae bacterium D16. It holds 14 reactions and 9 genes.
The model file names no subsystems; reactions are grouped by the subsystem or pathway that their identifiers have in BiGG, VMH, KEGG or MetaCyc, so a group may be only a fragment of its pathway.

1. N-Succinyl-LL-2,6-diaminoheptanedioate amidohydrolase (rxn01973_c0), EC 3.5.1.18
   N-Succinyl-L-2,6-diaminopimelate + H2O <-> Succinate + LL-2,6-Diaminopimelate  (cytosol)
   Genes: EGJ47636.1

2. LL-2,6-Diaminoheptanedioate 2-epimerase (rxn01974_c0), EC 5.1.1.7
   LL-2,6-Diaminopimelate <-> meso-2,6-Diaminopimelate  (cytosol)
   Genes: EGJ46955.2

3. UDP-N-acetylmuramoyl-L-alanyl-D-glutamate:(L)-meso-2,6-diaminoheptanedioate gamma-ligase (ADP-forming) (rxn02011_c0), EC 6.3.2.13
   UDP-N-acetylmuramoyl-L-alanyl-D-glutamate + ATP + meso-2,6-Diaminopimelate -> UDP-N-acetylmuramoyl-L-alanyl-D-gamma-glutamyl-meso-2-6-diaminopimelate + ADP + Phosphate + H+  (cytosol)
   Genes: EGJ46792.1 or EGJ45797.1

4. UDP-N-acetylmuramoyl-L-alanyl-D-glutamyl-meso-2,6-diaminoheptanedioate:D-alanyl-D-alanine ligase(ADP-forming) (rxn03164_c0), EC 6.3.2.10, 6.3.2.15
   ATP + Ala-Ala + UDP-N-acetylmuramoyl-L-alanyl-D-gamma-glutamyl-meso-2-6-diaminopimelate -> ADP + Phosphate + H+ + UDP-N-acetylmuramoyl-L-alanyl-D-glutamyl-6-carboxy-L-lysyl-D-alanyl- D-alanine  (cytosol)
   Genes: EGJ47822.1

5. meso-2,6-diaminoheptanedioate carboxy-lyase (L-lysine-forming) (rxn00313_c0), EC 4.1.1.20
   H+ + meso-2,6-Diaminopimelate -> CO2 + L-Lysine  (cytosol)
   Genes: EGJ46803.1

6. LL-2,6-diaminoheptanedioate:2-oxoglutarate aminotransferase (rxn07441_c0), EC 2.6.1.83
   2-Oxoglutarate + LL-2,6-Diaminopimelate -> tetrahydrodipicolinate + H2O + L-Glutamate + H+  (cytosol)
   Genes: EGJ46956.1

7. Acetyl-L,L-diaminopimelate aminotransferase (rxn03086_c0), EC 2.6.1.-
   L-2-Acetamido-6-oxopimelate + L-Glutamate -> N-acetyl-LL-2,6-diaminopimelate + 2-Oxoglutarate  (cytosol)

8. N6-Acetyl-LL-2,6-diaminoheptanedioate amidohydrolase (rxn01972_c0), EC 3.5.1.47
   H2O + N-acetyl-LL-2,6-diaminopimelate -> Acetate + LL-2,6-Diaminopimelate  (cytosol)

9. 2,3,4,5-Tetrahydrodipicolinate:NADP+ oxidoreductase (rxn02929_c0), EC 1.3.1.26
   NADP + tetrahydrodipicolinate <-> NADPH + H+ + Dihydrodipicolinate  (cytosol)
   Genes: EGJ48077.1

10. 2,3,4,5-tetrahydrodipicolinate:NADP+ 4-oxidoreductase (rxn39452_c0)
   H2O + NADP + tetrahydrodipicolinate <-> NADPH + H+ + (2S,4S)-4-Hydroxy-2,3,4,5-tetrahydrodipicolinate  (cytosol)
   Genes: EGJ48077.1

11. L-aspartate-4-semialdehyde hydro-lyase [adding pyruvate and cyclizing; (2S,4S)-4-hydroxy-2,3,4,5-tetrahydrodipicolinate-forming] (rxn40037_c0), EC 4.3.3.7
   Pyruvate + L-Aspartate4-semialdehyde <-> (2S,4S)-4-Hydroxy-2,3,4,5-tetrahydrodipicolinate + H2O + H+  (cytosol)
   Genes: EGJ48076.1

12. 2,3,4,5-tetrahydrodipicolinate:NAD+ 4-oxidoreductase (rxn39451_c0), EC 1.17.1.8
   H2O + NAD + tetrahydrodipicolinate <-> NADH + H+ + (2S,4S)-4-Hydroxy-2,3,4,5-tetrahydrodipicolinate  (cytosol)
   Genes: EGJ48077.1

13. Acetyl-CoA:L-2,3,4,5-tetrahydrodipicolinate N2-acetyltransferase (rxn03030_c0), EC 2.3.1.89
   H2O + Acetyl-CoA + tetrahydrodipicolinate -> CoA + L-2-Acetamido-6-oxopimelate  (cytosol)

14. rxn03012 (rxn03012_c0), EC 3.5.99.-
   L-2-Amino-6-oxopimelate -> H2O + H+ + tetrahydrodipicolinate  (cytosol)